Phenylalanine, tyrosine and tryptophan biosynthesis - Paenibacillus sp. S02
KEGG pathway pasz00400
Organism: Paenibacillus sp. S02 (Prokaryotes > Bacteria > Bacilli > Paenibacillus)
The steps and any description are KEGG's general ones. This genome's genes are matched to them by orthology.
Only part of this genome's gene assignments is listed here.
Class: Metabolism > Amino acid metabolism

Shikimate pathway, phosphoenolpyruvate + erythrose-4P => chorismate (module M00022, complete in this genome)
(1) Phosphoenolpyruvate + D-Erythrose 4-phosphate => 2-Dehydro-3-deoxy-D-arabino-heptonate 7-phosphate. Phosphoenolpyruvate + D-Erythrose 4-phosphate + H2O <=> 2-Dehydro-3-deoxy-D-arabino-heptonate 7-phosphate + Orthophosphate (R01826, EC 2.5.1.54). Catalysed by 3-deoxy-7-phosphoheptulonate synthase: aroF (KAI36_01524); 3-deoxy-7-phosphoheptulonate synthase / chorismate mutase: aroA_1 (KAI36_01095).
(2) 2-Dehydro-3-deoxy-D-arabino-heptonate 7-phosphate => 3-Dehydroquinate. 2-Dehydro-3-deoxy-D-arabino-heptonate 7-phosphate <=> 3-Dehydroquinate + Orthophosphate (R03083, EC 4.2.3.4). Catalysed by 3-dehydroquinate synthase: aroB (KAI36_03093).
(3) 3-Dehydroquinate <=> 3-Dehydroshikimate. 3-Dehydroquinate <=> 3-Dehydroshikimate + H2O (R03084, EC 4.2.1.10). Catalysed by 3-dehydroquinate dehydratase I: aroD (KAI36_00917).
(4) 3-Dehydroshikimate <=> Shikimate. Reaction R02413.
(5) Shikimate => Shikimate 3-phosphate. ATP + Shikimate <=> ADP + Shikimate 3-phosphate (R02412, EC 2.7.1.71). Catalysed by shikimate kinase: aroK (KAI36_00918).
(6) Shikimate 3-phosphate <=> 5-O-(1-Carboxyvinyl)-3-phosphoshikimate. Phosphoenolpyruvate + Shikimate 3-phosphate <=> Orthophosphate + 5-O-(1-Carboxyvinyl)-3-phosphoshikimate (R03460, EC 2.5.1.19). Catalysed by 3-phosphoshikimate 1-carboxyvinyltransferase: aroA_2 (KAI36_03309).
(7) 5-O-(1-Carboxyvinyl)-3-phosphoshikimate => Chorismate. 5-O-(1-Carboxyvinyl)-3-phosphoshikimate <=> Chorismate + Orthophosphate (R01714, EC 4.2.3.5). Catalysed by chorismate synthase: aroC (KAI36_03094).

Phenylalanine biosynthesis, chorismate => phenylpyruvate => phenylalanine (module M00024, partly present)
(1) Chorismate <=> Prephenate (R01715, EC 5.4.99.5). Catalysed by chorismate mutase: aroH (KAI36_03092); 3-deoxy-7-phosphoheptulonate synthase / chorismate mutase: aroA_1.
(2) Prephenate => Phenylpyruvate. Prephenate <=> Phenylpyruvate + H2O + CO2 (R01373, EC 4.2.1.51). Catalysed by prephenate dehydratase: pheA (KAI36_04079).
(3) Phenylpyruvate <=> L-Phenylalanine. L-Phenylalanine + 2-Oxoglutarate <=> Phenylpyruvate + L-Glutamate (R00694, EC 2.6.1.9). Catalysed by histidinol-phosphate aminotransferase: hisC_4 (KAI36_03085).

Further reactions
  Chorismate => Anthranilate. Chorismate + Ammonia <=> Anthranilate + Pyruvate + H2O (R00985, EC 4.1.3.27). Catalysed by anthranilate synthase component I: trpE (KAI36_03091).
  Chorismate => Anthranilate. Chorismate + L-Glutamine <=> Anthranilate + Pyruvate + L-Glutamate (R00986, EC 4.1.3.27). Catalysed by anthranilate synthase component I: trpE.
  Indoleglycerol phosphate <=> L-Tryptophan. L-Serine + Indoleglycerol phosphate <=> L-Tryptophan + D-Glyceraldehyde 3-phosphate + H2O (R02722, EC 4.2.1.20). Catalysed by tryptophan synthase alpha chain: trpA (KAI36_03086).
  3-(4-Hydroxyphenyl)pyruvate <=> L-Tyrosine. L-Tyrosine + 2-Oxoglutarate <=> 3-(4-Hydroxyphenyl)pyruvate + L-Glutamate (R00734, EC 2.6.1.9). Catalysed by histidinol-phosphate aminotransferase: hisC_4.
  L-Arogenate => L-Phenylalanine. L-Arogenate <=> L-Phenylalanine + H2O + CO2 (R00691, EC 4.2.1.51). Catalysed by prephenate dehydratase: pheA.
  Indoleglycerol phosphate <=> Indole. Indoleglycerol phosphate <=> Indole + D-Glyceraldehyde 3-phosphate (R02340, EC 4.2.1.20). Catalysed by tryptophan synthase alpha chain: trpA.
  Indole => L-Tryptophan. L-Serine + Indole <=> L-Tryptophan + H2O (R00674, EC 4.2.1.20). Catalysed by tryptophan synthase alpha chain: trpA.

Modules complete in this genome
  Shikimate pathway, phosphoenolpyruvate + erythrose-4P => chorismate (M00022)
